Glycerophospholipid metabolism in Lacticaseibacillus casei
Subsystem of Lactobacillus casei A2-362 (Tjmoutinho/Lactobacillus), a genome-scale metabolic model of Lacticaseibacillus casei. It holds 10 reactions and 10 genes.
The model file names no subsystems; reactions are grouped by the subsystem or pathway that their identifiers have in BiGG, VMH, KEGG or MetaCyc, so a group may be only a fragment of its pathway.

1. sn-Glycero-3-phosphocholine glycerophosphohydrolase, EC 3.1.4.2, 3.1.4.46
   H2O + Glycerophosphocholine → H+ + Glycerol-3-phosphate + Choline  (cytosol)
   Genes: 1051653_._4_._peg_._1378 or 1051653_._4_._peg_._1446 or 1051653_._4_._peg_._1447 or 1051653_._4_._peg_._227

2. sn-Glycerol-3-phosphate:NADP+ 2-oxidoreductase, EC 1.1.1.94
   NADP + Glycerol-3-phosphate ⇌ NADPH + H+ + Glycerone-phosphate  (cytosol)
   Genes: 1051653_._4_._peg_._3364 or 1051653_._4_._peg_._3364

3. sn-Glycerol-3-phosphate:NAD+ 2-oxidoreductase, EC 1.1.1.8, 1.1.1.94
   NAD + Glycerol-3-phosphate ⇌ NADH + H+ + Glycerone-phosphate  (cytosol)
   Genes: 1051653_._4_._peg_._3364 or 1051653_._4_._peg_._3364

4. Acyl-CoA:glycerone-phosphate O-acyltransferase, EC 2.3.1.42
   Glycerone-phosphate + Acyl-CoA ⇌ CoA + Acylglycerone phosphate  (cytosol)
   Genes: 1051653_._4_._peg_._2890

5. sn-Glycerol-3-phosphate:(acceptor) 2-oxidoreductase, EC 1.1.5.3, 1.1.99.5
   FAD + H+ + Glycerol-3-phosphate ⇌ Glycerone-phosphate + FADH2  (cytosol)
   Genes: 1051653_._4_._peg_._66

6. sn-Glycero-3-phosphoethanolamine glycerophosphohydrolase, EC 3.1.4.2, 3.1.4.46
   H2O + Glycerophosphoethanolamine ⇌ H+ + Glycerol-3-phosphate + Aminoethanol  (cytosol)
   Genes: 1051653_._4_._peg_._1378 or 1051653_._4_._peg_._1446 or 1051653_._4_._peg_._1447 or 1051653_._4_._peg_._227

7. CTP:sn-glycerol-3-phosphate cytidylyltransferase, EC 2.7.7.39
   CTP + Glycerol-3-phosphate → PPi + CDPglycerol  (cytosol)

8. ethanolamine ammonia-lyase (acetaldehyde-forming), EC 4.3.1.7
   Aminoethanol ⇌ NH3 + Acetaldehyde  (cytosol)
   Genes: 1051653_._4_._peg_._2570

9. ATP:choline phosphotransferase, EC 2.7.1.32
   ATP + Choline ⇌ ADP + H+ + Phosphocholine  (cytosol)
   Genes: 1051653_._4_._peg_._289

10. CTP:ethanolamine-phosphate cytidylyltransferase, EC 2.7.7.14
   CTP + Phosphoethanolamine ⇌ PPi + CDPethanolamine  (cytosol)
   Genes: 1051653_._4_._peg_._2023